Cardiolipin Biosynthesis CL(16:1(9Z)/20:4(5Z,8Z,11Z,14Z)/18:1(9Z)/18:1(9Z)) (SMP0069230, PW070243)

Organism: Mus musculus
Category: Metabolite Pathway / Metabolic
Propagated by homology from SMP0027781

Summary
Cardiolipin (CL) is an important component of the inner mitochondrial membrane where it constitutes about 20% of the total lipid composition. It is essential for the optimal function of numerous enzymes that are involved in mitochondrial energy metabolism (Wikipedia). Cardiolipin biosynthesis occurs mainly in the mitochondria, but there also exists an alternative synthesis route for CDP-diacylglycerol that takes place in the endoplasmic reticulum. This second route may supplement this pathway. All membrane-localized enzymes are coloured dark green in the image. First, dihydroxyacetone phosphate (or glycerone phosphate) from glycolysis is used by the cytosolic enzyme glycerol-3-phosphate dehydrogenase [NAD(+)] to synthesize sn-glycerol 3-phosphate. Second, the mitochondrial outer membrane enzyme glycerol-3-phosphate acyltransferase esterifies an acyl-group to the sn-1 position of sn-glycerol 3-phosphate to form 1-acyl-sn-glycerol 3-phosphate (lysophosphatidic acid or LPA). Third, the enzyme 1-acyl-sn-glycerol-3-phosphate acyltransferase converts LPA into phosphatidic acid (PA or 1,2-diacyl-sn-glycerol 3-phosphate) by esterifying an acyl-group to the sn-2 position of the glycerol backbone. PA is then transferred to the inner mitochondrial membrane to continue cardiolipin synthesis. Fourth, magnesium-dependent phosphatidate cytidylyltransferase catalyzes the conversion of PA into CDP-diacylglycerol. Fifth, CDP-diacylglycerol--glycerol-3-phosphate 3-phosphatidyltransferase synthesizes phosphatidylglycerophosphate (PGP). Sixth, phosphatidylglycerophosphatase and protein-tyrosine phosphatase dephosphorylates PGP to form phosphatidylglycerol (PG). Last, cardiolipin synthase catalyzes the synthesis of cardiolipin by transferring a phosphatidyl group from a second CDP-diacylglycerol to PG. It requires a divalent metal cation cofactor.

Proteins
Glycerol-3-phosphate acyltransferase 1, mitochondrial (Gpam, Q61586); Phosphatidylglycerophosphatase and protein-tyrosine phosphatase 1 (Ptpmt1, Q66GT5); CDP-diacylglycerol--glycerol-3-phosphate 3-phosphatidyltransferase, mitochondrial (Pgs1, Q8BHF7); Phosphatidate cytidylyltransferase 2 (Cds2, Q99L43); 1-acyl-sn-glycerol-3-phosphate acyltransferase epsilon (Agpat5, Q9D1E8); Cardiolipin synthase (CMP-forming) (Crls1, Q80ZM8); Glycerol-3-phosphate dehydrogenase [NAD(+)], cytoplasmic (Gpd1, P13707)

Metabolites
Arachidonyl-CoA; CDP-DG(16:1(9Z)/20:4(5Z,8Z,11Z,14Z)); CDP-DG(18:1(9Z)/18:1(9Z)); CL(16:1(9Z)/20:4(5Z,8Z,11Z,14Z)/18:1(9Z)/18:1(9Z)); Coenzyme A; Cytidine monophosphate; Cytidine triphosphate; Dihydroxyacetone phosphate; Glycerol 3-phosphate; Hydrogen Ion; LPA(16:1(9Z)/0:0); NAD; NADH; PA(16:1(9Z)/20:4(5Z,8Z,11Z,14Z)); PG(16:1(9Z)/20:4(5Z,8Z,11Z,14Z)); PGP(16:1(9Z)/20:4(5Z,8Z,11Z,14Z)); Palmitoleyl-CoA; Phosphate; Pyrophosphate; Water

Steps
1. NADH + Dihydroxyacetone phosphate + Hydrogen Ion => NAD + Glycerol 3-phosphate; enzyme: Glycerol-3-phosphate dehydrogenase [NAD(+)], cytoplasmic (Gpd1)
2. Palmitoleyl-CoA + Glycerol 3-phosphate => Coenzyme A + LPA(16:1(9Z)/0:0); enzyme: Glycerol-3-phosphate acyltransferase 1, mitochondrial (Gpam)
3. LPA(16:1(9Z)/0:0) + Arachidonyl-CoA => Coenzyme A + PA(16:1(9Z)/20:4(5Z,8Z,11Z,14Z)); enzyme: 1-acyl-sn-glycerol-3-phosphate acyltransferase epsilon (Agpat5)
4. Transport: PA(16:1(9Z)/20:4(5Z,8Z,11Z,14Z)) [Mitochondrial Outer Membrane] => PA(16:1(9Z)/20:4(5Z,8Z,11Z,14Z)) [Mitochondrial Inner Membrane]
5. Cytidine triphosphate + PA(16:1(9Z)/20:4(5Z,8Z,11Z,14Z)) => Pyrophosphate + CDP-DG(16:1(9Z)/20:4(5Z,8Z,11Z,14Z)); enzyme: Phosphatidate cytidylyltransferase 2 (Cds2); EC 2.7.7.41
6. CDP-DG(16:1(9Z)/20:4(5Z,8Z,11Z,14Z)) + Glycerol 3-phosphate => Cytidine monophosphate + PGP(16:1(9Z)/20:4(5Z,8Z,11Z,14Z)); enzyme: CDP-diacylglycerol--glycerol-3-phosphate 3-phosphatidyltransferase, mitochondrial (Pgs1); EC 2.7.8.5
7. Water + PGP(16:1(9Z)/20:4(5Z,8Z,11Z,14Z)) => Phosphate + PG(16:1(9Z)/20:4(5Z,8Z,11Z,14Z)); enzyme: Phosphatidylglycerophosphatase and protein-tyrosine phosphatase 1 (Ptpmt1)
8. CDP-DG(18:1(9Z)/18:1(9Z)) + PG(16:1(9Z)/20:4(5Z,8Z,11Z,14Z)) => Cytidine monophosphate + CL(16:1(9Z)/20:4(5Z,8Z,11Z,14Z)/18:1(9Z)/18:1(9Z)); enzyme: Cardiolipin synthase (CMP-forming) (Crls1)

Linked pathways
Glycolysis via Dihydroxyacetone phosphate

References
PMID 22409430